AGORA 1.03 Clostridium celatum DSM 1785: Terpenoid backbone biosynthesis
Organism: Clostridium celatum DSM 1785
13 reactions and 11 genes.

- Glyceraldehyde 3-phosphate + H+ + pyruvate → CO2 + 1-deoxy-D-xylulose 5-phosphate in the cytosol. 1-deoxy-D-xylulose 5-phosphate synthase (EC 2.2.1.7), encoded by 545697.3.peg.1327 or 545697.3.peg.1582.
- 1-deoxy-D-xylulose 5-phosphate + H+ + NADPH ⇌ 2-C-methyl-D-erythritol 4-phosphate + NADP+ in the cytosol. 1-deoxy-D-xylulose reductoisomerase, reversible, encoded by g.32222.CDS.1360.
- 2-C-methyl-D-erythritol 4-phosphate + CTP + H+ → 4-(cytidine 5-diphospho)-2-C-methyl-D-erythritol + Diphosphate in the cytosol. 2-C-methyl-D-erythritol 4-phosphate cytidylyltransferase (EC 2.7.7.60), encoded by g.32222.CDS.2617.
- 4-(cytidine 5-diphospho)-2-C-methyl-D-erythritol + ATP → 2-phospho-4-(cytidine 5-diphospho)-2-C-methyl-D-erythritol + ADP + H+ in the cytosol. 4-(cytidine 5-diphospho)-2-C-methyl-D-erythritol kinase (EC 2.7.1.148), encoded by g.32222.CDS.1492.
- 2-phospho-4-(cytidine 5-diphospho)-2-C-methyl-D-erythritol → 2-C-methyl-D-erythritol 2,4-cyclodiphosphate + CMP in the cytosol. 2-C-methyl-D-erythritol 2,4-cyclodiphosphate synthase (EC 4.6.1.12), encoded by g.32222.CDS.845.
- 2-C-methyl-D-erythritol 2,4-cyclodiphosphate + NADH → 1-hydroxy-2-methyl-2-(E)-butenyl 4-diphosphate + H2O + NAD+ in the cytosol. 2C-methyl-D-erythritol 2,4 cyclodiphosphate dehydratase, encoded by g.32222.CDS.1218.
- 1-hydroxy-2-methyl-2-(E)-butenyl 4-diphosphate + H+ + NADH → Dimethylallyl diphosphate + H2O + NAD+ in the cytosol. 1-hydroxy-2-methyl-2-(E)-butenyl 4-diphosphate reductase (dmpp) (EC 1.17.1.2), encoded by g.32222.CDS.2848 or g.32222.CDS.2813.
- 1-hydroxy-2-methyl-2-(E)-butenyl 4-diphosphate + H+ + NADPH ⇌ Dimethylallyl diphosphate + H2O + NADP+ in the cytosol. 4-hydroxy-3-methylbut-2-enyl diphosphate reductase (NADP), reversible, encoded by g.32222.CDS.2848 or g.32222.CDS.2813.
- 1-hydroxy-2-methyl-2-(E)-butenyl 4-diphosphate + H+ + NADH → H2O + Isopentenyl diphosphate + NAD+ in the cytosol. 1-hydroxy-2-methyl-2-(E)-butenyl 4-diphosphate reductase (ipdp) (EC 1.17.1.2), encoded by g.32222.CDS.2813 or g.32222.CDS.2848.
- 2-trans,6-trans,10-trans-geranylgeranyl diphosphate(3-) + Isopentenyl diphosphate → all-trans-Pentaprenyl diphosphate + Diphosphate in the cytosol. geranylgeranyltranstransferase (EC 2.5.1.81), encoded by ((g.32222.CDS.2841)) or ((g.32222.CDS.2877)).
- Isopentenyl diphosphate + all-trans-Pentaprenyl diphosphate → all-trans-Hexaprenyl diphosphate + Diphosphate in the cytosol. trans-pentaprenyltranstransferase (EC 2.5.1.-), encoded by ((g.32222.CDS.2841)) or ((g.32222.CDS.2877)).
- all-trans-Hexaprenyl diphosphate + Isopentenyl diphosphate → all-trans-Heptaprenyl diphosphate + Diphosphate in the cytosol. trans-hexaprenyltranstransferase (EC 2.5.1.-), encoded by (g.32222.CDS.2877) and (g.32222.CDS.2841).
- 1-hydroxy-2-methyl-2-(E)-butenyl 4-diphosphate + H+ + NADPH → H2O + Isopentenyl diphosphate + NADP+ in the cytosol. isopentenyl-diphosphateNAD(P)+ oxidoreductase, encoded by g.32222.CDS.2848 or g.32222.CDS.2813.